Pathway: Fatty acid biosynthesis - Francisella tularensis subsp. holarctica FTNF002-00
KEGG pathway fta00061
Organism: Francisella tularensis subsp. holarctica FTNF002-00 (Prokaryotes > Bacteria > other Gammaproteobacteria > Francisella)
Genes are placed on KEGG's reference pathway by orthology. The organism may not use every step.
Class: Metabolism > Lipid metabolism

## Fatty acid biosynthesis, elongation (module M00083, complete in this genome)
1. Acetyl-[acyl-carrier protein] + Malonyl-[acyl-carrier protein] => Acetoacetyl-[acp]. Acetyl-[acyl-carrier protein] + Malonyl-[acyl-carrier protein] <=> Acetoacetyl-[acp] + CO2 + Acyl-carrier protein (R04355, EC 2.3.1.179). Catalysed by 3-oxoacyl-[acyl-carrier-protein] synthase II: FTA_1200.
2. Acetoacetyl-[acp] <=> (3R)-3-Hydroxybutanoyl-[acyl-carrier protein]. (3R)-3-Hydroxybutanoyl-[acyl-carrier protein] + NADP+ <=> Acetoacetyl-[acp] + NADPH + H+ (R04533, EC 1.1.1.100). Catalysed by 3-oxoacyl-[acyl-carrier protein] reductase: fabG (FTA_1202), FTA_1318.
3. (3R)-3-Hydroxybutanoyl-[acyl-carrier protein] <=> But-2-enoyl-[acyl-carrier protein]. (3R)-3-Hydroxybutanoyl-[acyl-carrier protein] <=> But-2-enoyl-[acyl-carrier protein] + H2O (R04428, EC 4.2.1.59). Catalysed by 3-hydroxyacyl-[acyl-carrier-protein] dehydratase: fabZ (FTA_0571).
4. But-2-enoyl-[acyl-carrier protein] <=> Butyryl-[acp]. Butyryl-[acp] + NAD+ <=> But-2-enoyl-[acyl-carrier protein] + NADH + H+ (R04429, EC 1.3.1.9). Catalysed by enoyl-[acyl-carrier protein] reductase I: FTA_1529. Alternatively: Butyryl-[acp] + NADP+ <=> But-2-enoyl-[acyl-carrier protein] + NADPH + H+ (R04430, EC 1.3.1.10). Catalysed by enoyl-[acyl-carrier protein] reductase I: FTA_1529.
5. Butyryl-[acp] + Malonyl-[acyl-carrier protein] => 3-Oxohexanoyl-[acp]. Butyryl-[acp] + Malonyl-[acyl-carrier protein] <=> 3-Oxohexanoyl-[acp] + CO2 + Acyl-carrier protein (R04952, EC 2.3.1.179). Catalysed by 3-oxoacyl-[acyl-carrier-protein] synthase II: FTA_1200.
6. 3-Oxohexanoyl-[acp] <=> (3R)-3-Hydroxyhexanoyl-[acyl-carrier protein]. (3R)-3-Hydroxyhexanoyl-[acyl-carrier protein] + NADP+ <=> 3-Oxohexanoyl-[acp] + NADPH + H+ (R04953, EC 1.1.1.100). Catalysed by 3-oxoacyl-[acyl-carrier protein] reductase: fabG, FTA_1318.
7. (3R)-3-Hydroxyhexanoyl-[acyl-carrier protein] <=> trans-Hex-2-enoyl-[acp]. (3R)-3-Hydroxyhexanoyl-[acyl-carrier protein] <=> trans-Hex-2-enoyl-[acp] + H2O (R04954, EC 4.2.1.59). Catalysed by 3-hydroxyacyl-[acyl-carrier-protein] dehydratase: fabZ.
8. trans-Hex-2-enoyl-[acp] <=> Hexanoyl-[acp]. Hexanoyl-[acp] + NAD+ <=> trans-Hex-2-enoyl-[acp] + NADH + H+ (R04955, EC 1.3.1.9). Catalysed by enoyl-[acyl-carrier protein] reductase I: FTA_1529. Alternatively: Hexanoyl-[acp] + NADP+ <=> trans-Hex-2-enoyl-[acp] + NADPH + H+ (R04956, EC 1.3.1.10). Catalysed by enoyl-[acyl-carrier protein] reductase I: FTA_1529.
9. Hexanoyl-[acp] + Malonyl-[acyl-carrier protein] => 3-Oxooctanoyl-[acp]. Hexanoyl-[acp] + Malonyl-[acyl-carrier protein] <=> 3-Oxooctanoyl-[acp] + CO2 + Acyl-carrier protein (R04957, EC 2.3.1.179). Catalysed by 3-oxoacyl-[acyl-carrier-protein] synthase II: FTA_1200.
10. 3-Oxooctanoyl-[acp] <=> (3R)-3-Hydroxyoctanoyl-[acyl-carrier protein]. (3R)-3-Hydroxyoctanoyl-[acyl-carrier protein] + NADP+ <=> 3-Oxooctanoyl-[acp] + NADPH + H+ (R04536, EC 1.1.1.100). Catalysed by 3-oxoacyl-[acyl-carrier protein] reductase: fabG, FTA_1318.
11. (3R)-3-Hydroxyoctanoyl-[acyl-carrier protein] <=> trans-Oct-2-enoyl-[acp]. (3R)-3-Hydroxyoctanoyl-[acyl-carrier protein] <=> trans-Oct-2-enoyl-[acp] + H2O (R04537, EC 4.2.1.59). Catalysed by 3-hydroxyacyl-[acyl-carrier-protein] dehydratase: fabZ.
12. trans-Oct-2-enoyl-[acp] <=> Octanoyl-[acp]. Octanoyl-[acp] + NAD+ <=> trans-Oct-2-enoyl-[acp] + NADH + H+ (R04958, EC 1.3.1.9). Catalysed by enoyl-[acyl-carrier protein] reductase I: FTA_1529. Alternatively: Octanoyl-[acp] + NADP+ <=> trans-Oct-2-enoyl-[acp] + NADPH + H+ (R04959, EC 1.3.1.10). Catalysed by enoyl-[acyl-carrier protein] reductase I: FTA_1529.
13. Octanoyl-[acp] + Malonyl-[acyl-carrier protein] => 3-Oxodecanoyl-[acp]. Octanoyl-[acp] + Malonyl-[acyl-carrier protein] <=> 3-Oxodecanoyl-[acp] + CO2 + Acyl-carrier protein (R04960, EC 2.3.1.179). Catalysed by 3-oxoacyl-[acyl-carrier-protein] synthase II: FTA_1200.
14. 3-Oxodecanoyl-[acp] <=> (3R)-3-Hydroxydecanoyl-[acyl-carrier protein]. (3R)-3-Hydroxydecanoyl-[acyl-carrier protein] + NADP+ <=> 3-Oxodecanoyl-[acp] + NADPH (R04534, EC 1.1.1.100). Catalysed by 3-oxoacyl-[acyl-carrier protein] reductase: fabG, FTA_1318.
15. (3R)-3-Hydroxydecanoyl-[acyl-carrier protein] <=> trans-Dec-2-enoyl-[acp]. (3R)-3-Hydroxydecanoyl-[acyl-carrier protein] <=> trans-Dec-2-enoyl-[acp] + H2O (R04535, EC 4.2.1.59). Catalysed by 3-hydroxyacyl-[acyl-carrier-protein] dehydratase: fabZ.
16. trans-Dec-2-enoyl-[acp] <=> Decanoyl-[acp]. Decanoyl-[acp] + NAD+ <=> trans-Dec-2-enoyl-[acp] + NADH + H+ (R04961, EC 1.3.1.9). Catalysed by enoyl-[acyl-carrier protein] reductase I: FTA_1529. Alternatively: Decanoyl-[acp] + NADP+ <=> trans-Dec-2-enoyl-[acp] + NADPH + H+ (R04962, EC 1.3.1.10). Catalysed by enoyl-[acyl-carrier protein] reductase I: FTA_1529.
17. Decanoyl-[acp] + Malonyl-[acyl-carrier protein] => 3-Oxododecanoyl-[acp]. Decanoyl-[acp] + Malonyl-[acyl-carrier protein] <=> 3-Oxododecanoyl-[acp] + CO2 + Acyl-carrier protein (R04963, EC 2.3.1.179). Catalysed by 3-oxoacyl-[acyl-carrier-protein] synthase II: FTA_1200.
18. 3-Oxododecanoyl-[acp] <=> (3R)-3-Hydroxydodecanoyl-[acyl-carrier protein]. (3R)-3-Hydroxydodecanoyl-[acyl-carrier protein] + NADP+ <=> 3-Oxododecanoyl-[acp] + NADPH + H+ (R04964, EC 1.1.1.100). Catalysed by 3-oxoacyl-[acyl-carrier protein] reductase: fabG, FTA_1318.
19. (3R)-3-Hydroxydodecanoyl-[acyl-carrier protein] <=> trans-Dodec-2-enoyl-[acp]. (3R)-3-Hydroxydodecanoyl-[acyl-carrier protein] <=> trans-Dodec-2-enoyl-[acp] + H2O (R04965, EC 4.2.1.59). Catalysed by 3-hydroxyacyl-[acyl-carrier-protein] dehydratase: fabZ.
20. trans-Dodec-2-enoyl-[acp] <=> Dodecanoyl-[acyl-carrier protein]. Dodecanoyl-[acyl-carrier protein] + NAD+ <=> trans-Dodec-2-enoyl-[acp] + NADH + H+ (R04724, EC 1.3.1.9). Catalysed by enoyl-[acyl-carrier protein] reductase I: FTA_1529. Alternatively: Dodecanoyl-[acyl-carrier protein] + NADP+ <=> trans-Dodec-2-enoyl-[acp] + NADPH + H+ (R04725, EC 1.3.1.10). Catalysed by enoyl-[acyl-carrier protein] reductase I: FTA_1529.
21. Dodecanoyl-[acyl-carrier protein] + Malonyl-[acyl-carrier protein] => 3-Oxotetradecanoyl-[acp]. Dodecanoyl-[acyl-carrier protein] + Malonyl-[acyl-carrier protein] <=> 3-Oxotetradecanoyl-[acp] + CO2 + Acyl-carrier protein (R04726, EC 2.3.1.179). Catalysed by 3-oxoacyl-[acyl-carrier-protein] synthase II: FTA_1200.
22. 3-Oxotetradecanoyl-[acp] <=> (3R)-3-Hydroxytetradecanoyl-[acyl-carrier protein]. (3R)-3-Hydroxytetradecanoyl-[acyl-carrier protein] + NADP+ <=> 3-Oxotetradecanoyl-[acp] + NADPH + H+ (R04566, EC 1.1.1.100). Catalysed by 3-oxoacyl-[acyl-carrier protein] reductase: fabG, FTA_1318.
23. (3R)-3-Hydroxytetradecanoyl-[acyl-carrier protein] <=> trans-Tetradec-2-enoyl-[acp]. (3R)-3-Hydroxytetradecanoyl-[acyl-carrier protein] <=> trans-Tetradec-2-enoyl-[acp] + H2O (R04568, EC 4.2.1.59). Catalysed by 3-hydroxyacyl-[acyl-carrier-protein] dehydratase: fabZ.
24. trans-Tetradec-2-enoyl-[acp] <=> Tetradecanoyl-[acp]. Tetradecanoyl-[acp] + NAD+ <=> trans-Tetradec-2-enoyl-[acp] + NADH + H+ (R04966, EC 1.3.1.9). Catalysed by enoyl-[acyl-carrier protein] reductase I: FTA_1529. Alternatively: Tetradecanoyl-[acp] + NADP+ <=> trans-Tetradec-2-enoyl-[acp] + NADPH + H+ (R04967, EC 1.3.1.10). Catalysed by enoyl-[acyl-carrier protein] reductase I: FTA_1529.
25. Tetradecanoyl-[acp] + Malonyl-[acyl-carrier protein] => 3-Oxohexadecanoyl-[acp]. Tetradecanoyl-[acp] + Malonyl-[acyl-carrier protein] <=> 3-Oxohexadecanoyl-[acp] + CO2 + Acyl-carrier protein (R04968, EC 2.3.1.179). Catalysed by 3-oxoacyl-[acyl-carrier-protein] synthase II: FTA_1200.
26. 3-Oxohexadecanoyl-[acp] <=> (3R)-3-Hydroxypalmitoyl-[acyl-carrier protein]. (3R)-3-Hydroxypalmitoyl-[acyl-carrier protein] + NADP+ <=> 3-Oxohexadecanoyl-[acp] + NADPH + H+ (R04543, EC 1.1.1.100). Catalysed by 3-oxoacyl-[acyl-carrier protein] reductase: fabG, FTA_1318.
27. (3R)-3-Hydroxypalmitoyl-[acyl-carrier protein] <=> trans-Hexadec-2-enoyl-[acp]. (3R)-3-Hydroxypalmitoyl-[acyl-carrier protein] <=> trans-Hexadec-2-enoyl-[acp] + H2O (R04544, EC 4.2.1.59). Catalysed by 3-hydroxyacyl-[acyl-carrier-protein] dehydratase: fabZ.
28. trans-Hexadec-2-enoyl-[acp] <=> Hexadecanoyl-[acp]. Hexadecanoyl-[acp] + NAD+ <=> trans-Hexadec-2-enoyl-[acp] + NADH + H+ (R04969, EC 1.3.1.9). Catalysed by enoyl-[acyl-carrier protein] reductase I: FTA_1529. Alternatively: Hexadecanoyl-[acp] + NADP+ <=> trans-Hexadec-2-enoyl-[acp] + NADPH + H+ (R04970, EC 1.3.1.10). Catalysed by enoyl-[acyl-carrier protein] reductase I: FTA_1529.

## Fatty acid biosynthesis, initiation (module M00082, complete in this genome)
1. Acetyl-CoA <=> Malonyl-CoA. ATP + Acetyl-CoA + HCO3- <=> ADP + Orthophosphate + Malonyl-CoA (R00742, EC 6.4.1.2). Catalysed by acetyl-CoA carboxylase, biotin carboxylase subunit: accC (FTA_1677); acetyl-CoA carboxylase carboxyl transferase subunit alpha: accA (FTA_0313); acetyl-CoA carboxylase carboxyl transferase subunit beta: accD (FTA_1384); acetyl-CoA carboxylase biotin carboxyl carrier protein: accB (FTA_1678).
2. Malonyl-CoA => Malonyl-[acyl-carrier protein]. Malonyl-CoA + Acyl-carrier protein <=> CoA + Malonyl-[acyl-carrier protein] (R01626, EC 2.3.1.39). Catalysed by [acyl-carrier-protein] S-malonyltransferase: fabD (FTA_1203).
3. From the substrate of step 1: Acetyl-CoA => Acetyl-[acyl-carrier protein]. Reaction R01624. No gene is listed for this step.
4. Acetyl-[acyl-carrier protein] + Malonyl-[acyl-carrier protein] => Acetoacetyl-[acp]. Reaction R04355 (FTA_1200), as in step 1 of module M00083.
Alternative to steps 3-4: Acetyl-CoA + Malonyl-[acyl-carrier protein] => Acetoacetyl-[acp]. Acetyl-CoA + Malonyl-[acyl-carrier protein] <=> Acetoacetyl-[acp] + CoA + CO2 (R10707, EC 2.3.1.180). Catalysed by 3-oxoacyl-[acyl-carrier-protein] synthase III: FTA_1204.

## Further reactions
Hexadecanoic acid => Palmitoyl-CoA. ATP + Hexadecanoic acid + CoA <=> AMP + Palmitoyl-CoA + Diphosphate (R01280, EC 6.2.1.3). Catalysed by long-chain-fatty-acid---CoA ligase: FTA_0620, FTA_0728.
Acyl-[acyl-carrier protein] + Malonyl-[acyl-carrier protein] => 3-Oxoacyl-[acyl-carrier protein]. Acyl-[acyl-carrier protein] + Malonyl-[acyl-carrier protein] <=> 3-Oxoacyl-[acyl-carrier protein] + CO2 + Acyl-carrier protein (R02768, EC 2.3.1.179). Catalysed by 3-oxoacyl-[acyl-carrier-protein] synthase II: FTA_1200.
3-Oxoacyl-[acyl-carrier protein] <=> (3R)-3-Hydroxyacyl-[acyl-carrier protein]. (3R)-3-Hydroxyacyl-[acyl-carrier protein] + NADP+ <=> 3-Oxoacyl-[acyl-carrier protein] + NADPH + H+ (R02767, EC 1.1.1.100). Catalysed by 3-oxoacyl-[acyl-carrier protein] reductase: fabG, FTA_1318.
(3R)-3-Hydroxyacyl-[acyl-carrier protein] <=> trans-2,3-Dehydroacyl-[acyl-carrier protein]. (3R)-3-Hydroxyacyl-[acyl-carrier protein] <=> trans-2,3-Dehydroacyl-[acyl-carrier protein] + H2O (R10208, EC 4.2.1.59). Catalysed by 3-hydroxyacyl-[acyl-carrier-protein] dehydratase: fabZ.
trans-2,3-Dehydroacyl-[acyl-carrier protein] <=> Acyl-[acyl-carrier protein]. Acyl-[acyl-carrier protein] + NAD+ <=> trans-2,3-Dehydroacyl-[acyl-carrier protein] + NADH + H+ (R01403, EC 1.3.1.9). Catalysed by enoyl-[acyl-carrier protein] reductase I: FTA_1529.
trans-2,3-Dehydroacyl-[acyl-carrier protein] <=> Acyl-[acyl-carrier protein]. Acyl-[acyl-carrier protein] + NADP+ <=> trans-2,3-Dehydroacyl-[acyl-carrier protein] + NADPH + H+ (R01404, EC 1.3.1.10). Catalysed by enoyl-[acyl-carrier protein] reductase I: FTA_1529.
Hexadecanoyl-[acp] + Malonyl-[acyl-carrier protein] => 3-Oxostearoyl-[acp]. Hexadecanoyl-[acp] + Malonyl-[acyl-carrier protein] <=> 3-Oxostearoyl-[acp] + Acyl-carrier protein + CO2 (R07762, EC 2.3.1.179). Catalysed by 3-oxoacyl-[acyl-carrier-protein] synthase II: FTA_1200.
3-Oxostearoyl-[acp] <=> (3R)-3-Hydroxyoctadecanoyl-[acyl-carrier protein]. 3-Oxostearoyl-[acp] + NADPH + H+ <=> (3R)-3-Hydroxyoctadecanoyl-[acyl-carrier protein] + NADP+ (R07763, EC 1.1.1.100). Catalysed by 3-oxoacyl-[acyl-carrier protein] reductase: fabG, FTA_1318.
(3R)-3-Hydroxyoctadecanoyl-[acyl-carrier protein] <=> (2E)-Octadecenoyl-[acp]. (3R)-3-Hydroxyoctadecanoyl-[acyl-carrier protein] <=> (2E)-Octadecenoyl-[acp] + H2O (R07764, EC 2.3.1.-, 4.2.1.-). Catalysed by 3-hydroxyacyl-[acyl-carrier-protein] dehydratase: fabZ.
(2E)-Octadecenoyl-[acp] <=> Octadecanoyl-[acyl-carrier protein]. (2E)-Octadecenoyl-[acp] + NADH + H+ <=> Octadecanoyl-[acyl-carrier protein] + NAD+ (R07765, EC 1.3.1.9). Catalysed by enoyl-[acyl-carrier protein] reductase I: FTA_1529.
Long-chain fatty acid => Long-chain acyl-CoA. ATP + Long-chain fatty acid + CoA <=> AMP + Diphosphate + Long-chain acyl-CoA (R00390, EC 6.2.1.3). Catalysed by long-chain-fatty-acid---CoA ligase: FTA_0620, FTA_0728.

## Compounds on the reference map, across all species
Acetyl-CoA; Malonyl-CoA; Palmitoyl-CoA; Acyl-[acyl-carrier protein]; Acyl-carrier protein; Hexadecanoic acid; Malonate; Long-chain fatty acid; 3-Oxoacyl-[acyl-carrier protein]; trans-2,3-Dehydroacyl-[acyl-carrier protein]; (9Z)-Octadecenoic acid; Oleoyl-[acyl-carrier protein]; Malonyl-[acyl-carrier protein]; (3R)-3-Hydroxyacyl-[acyl-carrier protein]; Octadecanoic acid; Decanoic acid; Dodecanoic acid; Long-chain acyl-CoA; Acetyl-[acyl-carrier protein]; Octadecanoyl-[acyl-carrier protein]; cis-Dec-3-enoyl-[acp]; But-2-enoyl-[acyl-carrier protein]; (3R)-3-Hydroxybutanoyl-[acyl-carrier protein]; (3R)-3-Hydroxydecanoyl-[acyl-carrier protein]; (3R)-3-Hydroxyoctanoyl-[acyl-carrier protein]; (3R)-3-Hydroxypalmitoyl-[acyl-carrier protein]; (3R)-3-Hydroxytetradecanoyl-[acyl-carrier protein]; Dodecanoyl-[acyl-carrier protein]; Acetoacetyl-[acp]; Butyryl-[acp]; 3-Oxohexanoyl-[acp]; (3R)-3-Hydroxyhexanoyl-[acyl-carrier protein]; trans-Hex-2-enoyl-[acp]; Hexanoyl-[acp]; 3-Oxooctanoyl-[acp]; trans-Oct-2-enoyl-[acp]; Octanoyl-[acp]; 3-Oxodecanoyl-[acp]; trans-Dec-2-enoyl-[acp]; Decanoyl-[acp]; 3-Oxododecanoyl-[acp]; (3R)-3-Hydroxydodecanoyl-[acyl-carrier protein]; trans-Dodec-2-enoyl-[acp]; 3-Oxotetradecanoyl-[acp]; trans-Tetradec-2-enoyl-[acp]; Tetradecanoyl-[acp]; 3-Oxohexadecanoyl-[acp]; trans-Hexadec-2-enoyl-[acp]; Hexadecanoyl-[acp]; Octanoic acid; Tetradecanoic acid; (9Z)-Hexadecenoic acid; 3-Oxostearoyl-[acp]; (3R)-3-Hydroxyoctadecanoyl-[acyl-carrier protein]; (2E)-Octadecenoyl-[acp]; Hexadecenoyl-[acyl-carrier protein]; Long-chain acyl-[acyl-carrier protein]; n-7 Unsaturated acyl-[acyl-carrier protein]

## Modules complete in this genome
beta-Oxidation, acyl-CoA synthesis (M00086)
Fatty acid biosynthesis, initiation (M00082)
Fatty acid biosynthesis, elongation (M00083)

## Related pathways
Citrate cycle (TCA cycle); Fatty acid degradation; beta-Alanine metabolism; Glycerolipid metabolism; Glycerophospholipid metabolism; Pyruvate metabolism; Lipoic acid metabolism
